Glutathione metabolism - Streptomyces sp. VN1
KEGG pathway strv00480
Organism: Streptomyces sp. VN1 (Prokaryotes > Bacteria > Actinomycetota > Streptomyces)
Derived from the reference map by orthology, which does not show that the pathway is active here.
Only part of this genome's gene assignments is listed here.
Class: Metabolism > Metabolism of other amino acids

Reactions
* L-Glutamate => gamma-L-Glutamyl-L-cysteine. ATP + L-Glutamate + L-Cysteine <=> ADP + Orthophosphate + gamma-L-Glutamyl-L-cysteine (R00894, EC 6.3.2.2). Catalysed by glutamate---cysteine ligase: egtA (EZV63_33310).
* Glutathione => Glutathione disulfide. Hydrogen peroxide + 2 Glutathione <=> Glutathione disulfide + 2 H2O (R00274, EC 1.11.1.9). Catalysed by glutathione peroxidase: EZV63_14620.
* Cys-Gly => Glycine + L-Cysteine. Cys-Gly + H2O <=> L-Cysteine + Glycine (R00899, EC 3.4.11.2). Catalysed by aminopeptidase N: pepN (EZV63_08250), pepN (EZV63_11390), pepN (EZV63_11415).
* R-S-Cysteinylglycine => S-Substituted L-cysteine + Glycine. R-S-Cysteinylglycine + H2O <=> S-Substituted L-cysteine + Glycine (R04951, EC 3.4.11.2). Catalysed by aminopeptidase N: pepN.
* NADP+ => NADPH. 6-Phospho-D-gluconate + NADP+ <=> D-Ribulose 5-phosphate + CO2 + NADPH + H+ (R01528, EC 1.1.1.44). Catalysed by 6-phosphogluconate dehydrogenase: gnd (EZV63_17695), gnd (EZV63_31630), gndA (EZV63_33015).
